AGORA2 Rhodococcus erythropolis SK121: Histidine metabolism
Organism: Rhodococcus erythropolis SK121
17 reactions and 29 genes.

- ATP + 5-Phospho-alpha-D-ribose 1-diphosphate => Diphosphate + 1-(5-Phosphoribosyl)-ATP in the cytosol. ATP phosphoribosyltransferase (EC 2.4.2.17), encoded by 596309.3.5139_1.peg.
- H2O + 1-(5-Phosphoribosyl)-ATP => H+ + Diphosphate + 1-(5-Phosphoribosyl)-AMP in the cytosol. phosphoribosyl-ATP pyrophosphatase (EC 3.6.1.31), encoded by 596309.3.5140_4.peg.
- H2O + 1-(5-Phosphoribosyl)-AMP => 1-(5-Phosphoribosyl)-5-[(5-phosphoribosylamino)methylideneamino]imidazole-4-carboxamide in the cytosol. phosphoribosyl-AMP cyclohydrolase (EC 3.5.4.19), encoded by 596309.3.2629_5.peg.
- 1-(5-Phosphoribosyl)-5-[(5-phosphoribosylamino)methylideneamino]imidazole-4-carboxamide <=> 5-[(5-phospho-1-deoxyribulos-1-ylamino)methylideneamino]-1-(5-phosphoribosyl)imidazole-4-carboxamide in the cytosol. 1-(5-phosphoribosyl)-5-[(5-phosphoribosylamino)methylideneamino)imidazole-4-carboxamide isomerase (EC 5.3.1.16), encoded by 596309.3.2636_6.peg.
- L-glutamine + 5-[(5-phospho-1-deoxyribulos-1-ylamino)methylideneamino]-1-(5-phosphoribosyl)imidazole-4-carboxamide => 5-Amino-1-(5-Phospho-D-ribosyl)imidazole-4-carboxamide + D-erythro-1-(Imidazol-4-yl)glycerol 3-phosphate + L-glutamate + H+ in the cytosol. Imidazole-glycerol-3-phosphate synthase (EC 2.4.2.-), encoded by 596309.3.2638_7.peg.
- D-erythro-1-(Imidazol-4-yl)glycerol 3-phosphate => H2O + 3-(Imidazol-4-yl)-2-oxopropyl phosphate in the cytosol. imidazoleglycerol-phosphate dehydratase (EC 4.2.1.19), encoded by 596309.3.2641_8.peg.
- 2-Oxoglutarate + L-Histidinol phosphate <=> L-glutamate + 3-(Imidazol-4-yl)-2-oxopropyl phosphate in the cytosol. Histidinol-phosphate aminotransferase (EC 2.6.1.9), encoded by 596309.3.2642_9.peg.
- H2O + L-Histidinol phosphate => L-Histidinol + phosphate in the cytosol. histidinol-phosphatase (EC 3.1.3.15), encoded by 596309.3.2570_12.peg or 596309.3.2635_12.peg or 596309.3.3153_11.peg.
- H2O + L-Histidinol + 2 NAD+ => 3 H+ + L-histidine + 2 NADH in the cytosol. histidinol dehydrogenase (EC 1.1.1.23), encoded by 596309.3.2643_15.peg.
- L-histidine => Ammonium + Urocanate in the cytosol. Histidase (EC 4.3.1.3), encoded by RHOER0001_RS03065.
- H2O + Urocanate => 4-Imidazolone-5-propanoate in the cytosol. Urocanase (EC 4.2.1.49), encoded by RHOER0001_RS03085.
- 4-Imidazolone-5-propanoate + H2O => N-Formimidoyl-L-glutamate + H+ in the cytosol. Imidazolonepropionase (EC 3.5.2.7), encoded by RHOER0001_RS03090.
- N-Formimidoyl-L-glutamate + H2O + H+ => Formamide + L-glutamate in the cytosol. formimidoylglutamase (EC 3.5.3.8), encoded by RHOER0001_RS03095.
- L-Histidinol + NAD+ <=> H+ + L-Histidinal + NADH in the cytosol. L-histidinol:NAD+ oxidoreductase, encoded by RHOER0001_RS12870.
- H2O + L-Histidinal + NAD+ => 2 H+ + L-histidine + NADH in the cytosol. L-histidinal:NAD+ oxidoreductase, encoded by RHOER0001_RS12870.
- H2O + imidazole-4-acetaldehyde + NAD+ => 2 H+ + imidazol-4-ylacetate + NADH in the cytosol. Imidazole Acetaldeyde Dehydrogenase (EC 1.2.1.3), encoded by RHOER0001_RS16370 or RHOER0001_RS02175 or RHOER0001_RS13025 or RHOER0001_RS00880 or RHOER0001_RS08280 or RHOER0001_RS10360 or RHOER0001_RS16635 or RHOER0001_RS10410 or RHOER0001_RS10230 or RHOER0001_RS18280 or RHOER0001_RS20340.
- H2O + Indole-3-acetamide => indole-3-acetate + Ammonium in the cytosol. iad[c] amidohydrolase (EC 3.5.1.4), encoded by RHOER0001_RS31585 or RHOER0001_RS30130.